Path2Models BMID000000140276: Novobiocin biosynthesis
Organism: Parabacteroides distasonis (strain ATCC 8503 / DSM 20701 / NCTC 11152)
1 reaction and 3 genes.
The model assigns no subsystems; reactions are grouped by the KEGG pathway of their KEGG reaction, so a group may be only a fragment of its pathway. Arrows are two-way because the pipeline did not curate directions.

reaction | equation | compartment | EC | gene rule | PMID
L-tyrosine:2-oxoglutarate aminotransferase | 2-oxoglutarate + L-tyrosine zwitterion <-> 3-(4-hydroxyphenyl)pyruvate + L-glutamate | intracellular | 2.6.1.1, 2.6.1.5, 2.6.1.57, 2.6.1.9 | BDI_2026 or BDI_3491 or BDI_0968 | -